One subsystem of KBase model GCF_000812665.2, a genome-scale metabolic model of Falsihalocynthiibacter arcticus: 85 reactions and 11 genes.
The model file names no subsystems; reactions are grouped by the subsystem or pathway that their identifiers have in BiGG, VMH, KEGG or MetaCyc, so a group may be only a fragment of its pathway.

1. Lysophospholipase L1 (2-acylglycerophosphoethanolamine, n-C16:1) (periplasm), EC 3.1.1.5
   H2O + 1-Acyl-sn-glycero-3-phosphoethanolamine hexadec-9-enoyl <-> H+ + Glycerophosphoethanolamine + hexadecenoate  (cytosol)
   Genes: RC74_RS10700

2. Lysophospholipase L2 (2-acylglycerophosphoethanolamine, n-C12:0), EC 3.1.1.5
   H2O + 2-Acyl-sn-glycero-3-phosphoethanolamine dodecanoyl <-> H+ + Glycerophosphoethanolamine + ddca  (cytosol)
   Genes: RC74_RS10700

3. Lysophospholipase L1 (2-acylglycerophosphoethanolamine, n-C18:1) (periplasm), EC 3.1.1.5
   H2O + L-2-Lysophosphatidylethanolamine <-> H+ + Glycerophosphoethanolamine + octadecenoate  (cytosol)
   Genes: RC74_RS10700

4. Lysophospholipase L2 (2-acylglycerophosphoethanolamine, n-C16:0), EC 3.1.1.5
   H2O + 2-Acyl-sn-glycero-3-phosphoethanolamine (n-C16:0) <-> H+ + Palmitate + Glycerophosphoethanolamine  (cytosol)
   Genes: RC74_RS10700

5. Lysophospholipase L1 (2-acylglycerophosphotidate, n-C16:0) (periplasm), EC 3.1.1.5
   H2O + 1-hexadecanoyl-sn-glycerol 3-phosphate <-> 2 H+ + Glycerol-3-phosphate + Palmitate  (cytosol)
   Genes: RC74_RS10700

6. Lysophospholipase L2 (2-acylglycerophosphotidate, n-C12:0), EC 3.1.1.5
   H2O + 2-dodecanoyl-sn-glycerol 3-phosphate <-> 2 H+ + Glycerol-3-phosphate + ddca  (cytosol)
   Genes: RC74_RS10700

7. Lysophospholipase L1 (2-acylglycerophosphotidate, n-C12:0) (periplasm), EC 3.1.1.5
   H2O + 1-dodecanoyl-sn-glycerol 3-phosphate <-> H+ + Glycerol-3-phosphate + ddca  (cytosol)
   Genes: RC74_RS10700

8. Lysophospholipase L2 (2-acylglycerophosphotidate, n-C18:1), EC 3.1.1.5
   H2O + 2-octadec-11-enoyl-sn-glycerol 3-phosphate <-> 2 H+ + Glycerol-3-phosphate + octadecenoate  (cytosol)
   Genes: RC74_RS10700

9. Lysophospholipase L1 (2-acylglycerophosphotidate, n-C18:1) (periplasm), EC 3.1.1.5
   H2O + 1-octadec-11-enoyl-sn-glycerol 3-phosphate <-> 2 H+ + Glycerol-3-phosphate + octadecenoate  (cytosol)
   Genes: RC74_RS10700

10. sn-Glycerol-3-phosphate:NADP+ 2-oxidoreductase, EC 1.1.1.94
   NADP + Glycerol-3-phosphate <-> NADPH + H+ + Glycerone-phosphate  (cytosol)
   Genes: RC74_RS05680

11. sn-Glycerol-3-phosphate:NAD+ 2-oxidoreductase, EC 1.1.1.8, 1.1.1.94
   NAD + Glycerol-3-phosphate <-> NADH + H+ + Glycerone-phosphate  (cytosol)
   Genes: RC74_RS05680

12. sn-Glycerol-3-phosphate:(acceptor) 2-oxidoreductase, EC 1.1.5.3, 1.1.99.5
   FAD + H+ + Glycerol-3-phosphate <-> Glycerone-phosphate + FADH2  (cytosol)
   Genes: RC74_RS13130

13. glycerol-3-phosphate acyltransferase (C18:0), EC 2.3.1.15
   H+ + Glycerol-3-phosphate + Octadecanoyl-ACP -> ACP + 1-octadecanoyl-sn-glycerol 3-phosphate  (cytosol)
   Genes: RC74_RS08010 and RC74_RS15755

14. Lysophospholipase L1 (2-acylglycerophosphotidate, n-C18:0) (periplasm), EC 3.1.1.5
   H2O + 1-octadecanoyl-sn-glycerol 3-phosphate <-> H+ + Glycerol-3-phosphate + ocdca  (cytosol)
   Genes: RC74_RS10700

15. Phosphatidylglycerol synthase (n-C16:0), EC 2.7.8.5
   Glycerol-3-phosphate + CDP-1,2-dihexadecanoylglycerol <-> CMP + Phosphatidylglycerophosphate dihexadecanoyl  (cytosol)
   Genes: RC74_RS07960

16. phosphatidylglycerol phosphate phosphatase (n-C16:0), EC 3.1.3.27
   H2O + Phosphatidylglycerophosphate dihexadecanoyl -> Phosphate + H+ + Phosphatidylglycerol dihexadecanoyl  (cytosol)
   Genes: RC74_RS16855

17. Phosphatidylglycerol synthase (n-C18:1), EC 2.7.8.5
   Glycerol-3-phosphate + CDP-1,2-dioctadec-11-enoylglycerol <-> CMP + Phosphatidylglycerophosphate dioctadec-11-enoyl  (cytosol)
   Genes: RC74_RS07960

18. phosphatidylglycerol phosphate phosphatase (n-C18:1), EC 3.1.3.27
   H2O + Phosphatidylglycerophosphate dioctadec-11-enoyl -> Phosphate + H+ + Phosphatidylglycerol dioctadec-11-enoyl  (cytosol)
   Genes: RC74_RS16855

19. Lysophospholipase L2 (2-acylglycerophosphotidate, n-C18:0), EC 3.1.1.5
   H2O + 2-octadecanoyl-sn-glycerol 3-phosphate <-> 2 H+ + Glycerol-3-phosphate + ocdca  (cytosol)
   Genes: RC74_RS10700

20. Lysophospholipase L2 (2-acylglycerophosphotidate, n-C16:1), EC 3.1.1.5
   H2O + 2-hexadec-9-enoyl-sn-glycerol 3-phosphate <-> 2 H+ + Glycerol-3-phosphate + hexadecenoate  (cytosol)
   Genes: RC74_RS10700

21. glycerol-3-phosphate acyltransferase (C12:0), EC 2.3.1.15
   Glycerol-3-phosphate + Dodecanoyl-ACP -> ACP + 1-dodecanoyl-sn-glycerol 3-phosphate  (cytosol)
   Genes: RC74_RS08010 and RC74_RS15755

22. 1-tetradecanoyl-sn-glycerol 3-phosphate O-acyltransferase (n-C12:0), EC 2.3.1.51
   H+ + Dodecanoyl-ACP + 1-dodecanoyl-sn-glycerol 3-phosphate -> ACP + 1,2-didodecanoyl-sn-glycerol 3-phosphate  (cytosol)
   Genes: RC74_RS17390

23. CDP-diacylglycerol synthetase (n-C12:0), EC 2.7.7.41
   CTP + 1,2-didodecanoyl-sn-glycerol 3-phosphate <-> PPi + H+ + CDP-1,2-didodecanoylglycerol  (cytosol)
   Genes: RC74_RS17280

24. Phosphatidylglycerol synthase (n-C12:0), EC 2.7.8.5
   Glycerol-3-phosphate + CDP-1,2-didodecanoylglycerol <-> CMP + Phosphatidylglycerophosphate didodecanoyl  (cytosol)
   Genes: RC74_RS07960

25. phosphatidylglycerol phosphate phosphatase (n-C14:0), EC 3.1.3.27
   H2O + Phosphatidylglycerophosphate didodecanoyl -> Phosphate + H+ + Phosphatidylglycerol didodecanoyl  (cytosol)
   Genes: RC74_RS16855

26. Phosphatidylglycerol synthase (n-C18:0), EC 2.7.8.5
   Glycerol-3-phosphate + CDP-1,2-dioctadecanoylglycerol <-> CMP + Phosphatidylglycerophosphate dioctadecanoyl  (cytosol)
   Genes: RC74_RS07960

27. phosphatidylglycerol phosphate phosphatase (n-C18:0), EC 3.1.3.27
   H2O + Phosphatidylglycerophosphate dioctadecanoyl -> Phosphate + H+ + Phosphatidylglycerol dioctadecanoyl  (cytosol)
   Genes: RC74_RS16855

28. Lysophospholipase L2 (2-acylglycerophosphotidate, n-C16:0), EC 3.1.1.5
   H2O + 2-hexadecanoyl-sn-glycerol 3-phosphate <-> 2 H+ + Glycerol-3-phosphate + Palmitate  (cytosol)
   Genes: RC74_RS10700

29. glycerol-3-phosphate acyltransferase (C14:0), EC 2.3.1.15
   Glycerol-3-phosphate + Myristoyl-ACP -> ACP + 1-tetradecanoyl-sn-glycerol 3-phosphate  (cytosol)
   Genes: RC74_RS08010 and RC74_RS15755

30. 1-tetradecanoyl-sn-glycerol 3-phosphate O-acyltransferase (n-C14:0), EC 2.3.1.51
   H+ + Myristoyl-ACP + 1-tetradecanoyl-sn-glycerol 3-phosphate -> ACP + 1,2-ditetradecanoyl-sn-glycerol 3-phosphate  (cytosol)
   Genes: RC74_RS17390

31. CDP-diacylglycerol synthetase (n-C14:0), EC 2.7.7.41
   CTP + 1,2-ditetradecanoyl-sn-glycerol 3-phosphate <-> PPi + H+ + CDP-1,2-ditetradecanoylglycerol  (cytosol)
   Genes: RC74_RS17280

32. Phosphatidylglycerol synthase (n-C14:0), EC 2.7.8.5
   Glycerol-3-phosphate + CDP-1,2-ditetradecanoylglycerol <-> CMP + Phosphatidylglycerophosphate ditetradecanoyl  (cytosol)
   Genes: RC74_RS07960

33. phosphatidylglycerol phosphate phosphatase (n-C14:0), EC 3.1.3.27
   H2O + Phosphatidylglycerophosphate ditetradecanoyl -> Phosphate + H+ + Phosphatidylglycerol ditetradecanoyl  (cytosol)
   Genes: RC74_RS16855

34. Lysophospholipase L1 (2-acylglycerophosphotidate, n-C14:0) (periplasm), EC 3.1.1.5
   H2O + 1-tetradecanoyl-sn-glycerol 3-phosphate <-> H+ + Glycerol-3-phosphate + Myristic acid  (cytosol)
   Genes: RC74_RS10700

35. glycerol-3-phosphate acyltransferase (C18:1), EC 2.3.1.15
   2 H+ + Glycerol-3-phosphate + Octadecenoyl-ACP -> ACP + 1-octadec-11-enoyl-sn-glycerol 3-phosphate  (cytosol)
   Genes: RC74_RS08010 and RC74_RS15755

36. 1-octadec-7-enoyl-sn-glycerol 3-phosphate O-acyltransferase (n-C18:1), EC 2.3.1.51
   H+ + Octadecenoyl-ACP + 1-octadec-11-enoyl-sn-glycerol 3-phosphate -> ACP + 1,2-dioctadec-11-enoyl-sn-glycerol 3-phosphate  (cytosol)
   Genes: RC74_RS17390

37. CDP-diacylglycerol synthetase (n-C18:1), EC 2.7.7.41
   CTP + 1,2-dioctadec-11-enoyl-sn-glycerol 3-phosphate <-> PPi + H+ + CDP-1,2-dioctadec-11-enoylglycerol  (cytosol)
   Genes: RC74_RS17280

38. Phosphatidylglycerol synthase (n-C14:1), EC 2.7.8.5
   Glycerol-3-phosphate + CDP-1,2-ditetradec-7-enoylglycerol <-> CMP + Phosphatidylglycerophosphate ditetradec-7-enoyl  (cytosol)
   Genes: RC74_RS07960

39. phosphatidylglycerol phosphate phosphatase (n-C14:1), EC 3.1.3.27
   H2O + Phosphatidylglycerophosphate ditetradec-7-enoyl -> Phosphate + H+ + Phosphatidylglycerol ditetradec-7-enoyl  (cytosol)
   Genes: RC74_RS16855

40. Lysophospholipase L2 (2-acylglycerophosphotidate, n-C14:0), EC 3.1.1.5
   H2O + 2-tetradecanoyl-sn-glycerol 3-phosphate <-> 2 H+ + Glycerol-3-phosphate + Myristic acid  (cytosol)
   Genes: RC74_RS10700

41. glycerol-3-phosphate acyltransferase (C14:1), EC 2.3.1.15
   2 H+ + Glycerol-3-phosphate + Tetradecenoyl-ACP -> ACP + 1-tetradec-7-enoyl-sn-glycerol 3-phosphate  (cytosol)
   Genes: RC74_RS08010 and RC74_RS15755

42. Lysophospholipase L1 (2-acylglycerophosphotidate, n-C14:1) (periplasm), EC 3.1.1.5
   H2O + 1-tetradec-7-enoyl-sn-glycerol 3-phosphate -> 2 H+ + Glycerol-3-phosphate + tetradecenoate  (cytosol)
   Genes: RC74_RS10700

43. glycerol-3-phosphate acyltransferase (C16:1), EC 2.3.1.15
   2 H+ + Glycerol-3-phosphate + Hexadecenoyl-ACP -> ACP + 1-hexadec-9-enoyl-sn-glycerol 3-phosphate  (cytosol)
   Genes: RC74_RS08010 and RC74_RS15755

44. 1-hexadec-7-enoyl-sn-glycerol 3-phosphate O-acyltransferase (n-C16:1), EC 2.3.1.51
   H+ + Hexadecenoyl-ACP + 1-hexadec-9-enoyl-sn-glycerol 3-phosphate -> ACP + 1,2-dihexadec-9-enoyl-sn-glycerol 3-phosphate  (cytosol)
   Genes: RC74_RS17390

45. CDP-diacylglycerol synthetase (n-C16:1), EC 2.7.7.41
   CTP + 1,2-dihexadec-9-enoyl-sn-glycerol 3-phosphate <-> PPi + H+ + CDP-1,2-dihexadec-9-enoylglycerol  (cytosol)
   Genes: RC74_RS17280

46. Phosphatidylglycerol synthase (n-C16:1), EC 2.7.8.5
   Glycerol-3-phosphate + CDP-1,2-dihexadec-9-enoylglycerol <-> CMP + Phosphatidylglycerophosphate dihexadec-9-enoyl  (cytosol)
   Genes: RC74_RS07960

47. phosphatidylglycerol phosphate phosphatase (n-C16:1), EC 3.1.3.27
   H2O + Phosphatidylglycerophosphate dihexadec-9-enoyl -> Phosphate + H+ + Phosphatidylglycerol dihexadec-9-enoyl  (cytosol)
   Genes: RC74_RS16855

48. Lysophospholipase L1 (2-acylglycerophosphotidate, n-C16:1) (periplasm), EC 3.1.1.5
   H2O + 1-hexadec-9-enoyl-sn-glycerol 3-phosphate <-> 2 H+ + Glycerol-3-phosphate + hexadecenoate  (cytosol)
   Genes: RC74_RS10700

49. glycerol-3-phosphate acyltransferase (C16:0), EC 2.3.1.15
   2 H+ + Glycerol-3-phosphate + Palmitoyl-ACP -> ACP + 1-hexadecanoyl-sn-glycerol 3-phosphate  (cytosol)
   Genes: RC74_RS08010 and RC74_RS15755

50. 1-hexadecanoyl-sn-glycerol 3-phosphate O-acyltransferase (n-C16:0), EC 2.3.1.51
   H+ + Palmitoyl-ACP + 1-hexadecanoyl-sn-glycerol 3-phosphate -> ACP + 1,2-dihexadecanoyl-sn-glycerol 3-phosphate  (cytosol)
   Genes: RC74_RS17390

51. CDP-diacylglycerol synthetase (n-C16:0), EC 2.7.7.41
   CTP + 1,2-dihexadecanoyl-sn-glycerol 3-phosphate <-> PPi + H+ + CDP-1,2-dihexadecanoylglycerol  (cytosol)
   Genes: RC74_RS17280

52. Lysophospholipase L1 (2-acylglycerophosphoglycerol, n-C16:1) (periplasm), EC 3.1.1.5
   H2O + 1-Acyl-sn-glycero-3-phosphoglycerol hexadec-9-enoyl <-> H+ + Glycerophosphoglycerol + hexadecenoate  (cytosol)
   Genes: RC74_RS10700

53. Glycerophosphodiester phosphodiesterase (Glycerophosphoglycerol), EC 3.1.4.46
   H2O + Glycerophosphoglycerol -> H+ + Glycerol-3-phosphate + Glycerol  (cytosol)
   Genes: RC74_RS04525 and RC74_RS15890

54. Lysophospholipase L2 (2-acylglycerophosphoglycerol, n-C12:0), EC 3.1.1.5
   H2O + 2-Acyl-sn-glycero-3-phosphoglycerol dodecanoyl <-> H+ + ddca + Glycerophosphoglycerol  (cytosol)
   Genes: RC74_RS10700

55. Lysophospholipase L1 (2-acylglycerophosphoethanolamine, n-C12:0) (periplasm), EC 3.1.1.5
   H2O + 1-Acyl-sn-glycero-3-phosphoethanolamine dodecanoyl <-> H+ + Glycerophosphoethanolamine + ddca  (cytosol)
   Genes: RC74_RS10700

56. Lysophospholipase L2 (2-acylglycerophosphoethanolamine, n-C18:1), EC 3.1.1.5
   H2O + 2-Acyl-sn-glycero-3-phosphoethanolamine octadec-11-enoyl <-> H+ + Glycerophosphoethanolamine + octadecenoate  (cytosol)
   Genes: RC74_RS10700

57. Lysophospholipase L2 (2-acylglycerophosphoethanolamine, n-C14:0), EC 3.1.1.5
   H2O + 2-Acyl-sn-glycero-3-phosphoethanolamine tetradecanoyl <-> H+ + Glycerophosphoethanolamine + Myristic acid  (cytosol)
   Genes: RC74_RS10700

58. Lysophospholipase L2 (2-acylglycerophosphoethanolamine, n-C18:0), EC 3.1.1.5
   H2O + 2-Acyl-sn-glycero-3-phosphoethanolamine (n-C18:0) <-> H+ + Glycerophosphoethanolamine + ocdca  (cytosol)
   Genes: RC74_RS10700

59. Lysophospholipase L1 (2-acylglycerophosphoethanolamine, n-C14:0) (periplasm), EC 3.1.1.5
   H2O + 1-Acyl-sn-glycero-3-phosphoethanolamine tetradecanoyl <-> H+ + Glycerophosphoethanolamine + Myristic acid  (cytosol)
   Genes: RC74_RS10700

60. sn-Glycero-3-phosphoethanolamine glycerophosphohydrolase, EC 3.1.4.2, 3.1.4.46
   H2O + Glycerophosphoethanolamine -> H+ + Glycerol-3-phosphate + Aminoethanol  (cytosol)
   Genes: RC74_RS04525 and RC74_RS15890

61. Lysophospholipase L1 (2-acylglycerophosphoethanolamine, n-C16:0) (periplasm), EC 3.1.1.5
   H2O + 1-Acyl-sn-glycero-3-phosphoethanolamine hexadecanoyl <-> H+ + Palmitate + Glycerophosphoethanolamine  (cytosol)
   Genes: RC74_RS10700

62. Lysophospholipase L1 (2-acylglycerophosphoglycerol, n-C16:0) (periplasm), EC 3.1.1.5
   H2O + 1-Acyl-sn-glycero-3-phosphoglycerol hexadecanoyl <-> H+ + Palmitate + Glycerophosphoglycerol  (cytosol)
   Genes: RC74_RS10700

63. Lysophospholipase L2 (2-acylglycerophosphoglycerol, n-C16:0), EC 3.1.1.5
   H2O + 2-Acyl-sn-glycero-3-phosphoglycerol hexadecanoyl <-> H+ + Palmitate + Glycerophosphoglycerol  (cytosol)
   Genes: RC74_RS10700

64. Lysophospholipase L1 (2-acylglycerophosphoglycerol, n-C18:0) (periplasm), EC 3.1.1.5
   H2O + 1-Acyl-sn-glycero-3-phosphoglycerol octadecanoyl <-> H+ + ocdca + Glycerophosphoglycerol  (cytosol)
   Genes: RC74_RS10700

65. Lysophospholipase L2 (2-acylglycerophosphoglycerol, n-C18:0), EC 3.1.1.5
   H2O + 2-Acyl-sn-glycero-3-phosphoglycerol octadecanoyl <-> H+ + ocdca + Glycerophosphoglycerol  (cytosol)
   Genes: RC74_RS10700

66. Lysophospholipase L1 (2-acylglycerophosphoglycerol, n-C14:1) (periplasm), EC 3.1.1.5
   H2O + 1-Acyl-sn-glycero-3-phosphoglycerol tetradec-7-enoyl <-> H+ + Glycerophosphoglycerol + tetradecenoate  (cytosol)
   Genes: RC74_RS10700

67. Lysophospholipase L2 (2-acylglycerophosphoglycerol, n-C14:0), EC 3.1.1.5
   H2O + 2-Acyl-sn-glycero-3-phosphoglycerol tetradecanoyl <-> H+ + Glycerophosphoglycerol + Myristic acid  (cytosol)
   Genes: RC74_RS10700

68. Lysophospholipase L2 (2-acylglycerophosphoglycerol, n-C18:1), EC 3.1.1.5
   H2O + 2-Acyl-sn-glycero-3-phosphoglycerol octadec-11-enoyl <-> H+ + Glycerophosphoglycerol + octadecenoate  (cytosol)
   Genes: RC74_RS10700

69. Lysophospholipase L1 (2-acylglycerophosphoglycerol, n-C12:0) (periplasm), EC 3.1.1.5
   H2O + 1-Acyl-sn-glycero-3-phosphoglycerol dodecanoyl <-> H+ + ddca + Glycerophosphoglycerol  (cytosol)
   Genes: RC74_RS10700

70. Lysophospholipase L1 (2-acylglycerophosphoglycerol, n-C14:0) (periplasm), EC 3.1.1.5
   H2O + 1-Acyl-sn-glycero-3-phosphoglycerol tetradecanoyl <-> H+ + Glycerophosphoglycerol + Myristic acid  (cytosol)
   Genes: RC74_RS10700

71. Lysophospholipase L1 (2-acylglycerophosphoglycerol, n-C18:1) (periplasm), EC 3.1.1.5
   H2O + 1-Acyl-sn-glycero-3-phosphoglycerol octadec-11-enoyl <-> H+ + Glycerophosphoglycerol + octadecenoate  (cytosol)
   Genes: RC74_RS10700

72. Lysophospholipase L2 (2-acylglycerophosphoglycerol, n-C16:1), EC 3.1.1.5
   H2O + 2-Acyl-sn-glycero-3-phosphoglycerol hexadec-9-enoyl <-> H+ + Glycerophosphoglycerol + hexadecenoate  (cytosol)
   Genes: RC74_RS10700

73. Lysophospholipase L2 (2-acylglycerophosphoethanolamine, n-C16:1), EC 3.1.1.5
   H2O + 2-Acyl-sn-glycero-3-phosphoethanolamine hexadec-9-enoyl <-> H+ + Glycerophosphoethanolamine + hexadecenoate  (cytosol)
   Genes: RC74_RS10700

74. Lysophospholipase L1 (2-acylglycerophosphoethanolamine, n-C14:1) (periplasm), EC 3.1.1.5
   H2O + 1-Acyl-sn-glycero-3-phosphoethanolamine tetradec-7-enoyl <-> H+ + Glycerophosphoethanolamine + tetradecenoate  (cytosol)
   Genes: RC74_RS10700

75. 1-tetradec-7-enoyl-sn-glycerol 3-phosphate O-acyltransferase (n-C14:1), EC 2.3.1.51
   H+ + Tetradecenoyl-ACP + 1-tetradec-7-enoyl-sn-glycerol 3-phosphate -> ACP + 1,2-ditetradec-7-enoyl-sn-glycerol 3-phosphate  (cytosol)
   Genes: RC74_RS17390

76. CDP-diacylglycerol synthetase (n-C14:1), EC 2.7.7.41
   CTP + 1,2-ditetradec-7-enoyl-sn-glycerol 3-phosphate <-> PPi + H+ + CDP-1,2-ditetradec-7-enoylglycerol  (cytosol)
   Genes: RC74_RS17280

77. 1-octadecanoyl-sn-glycerol 3-phosphate O-acyltransferase (n-C18:0), EC 2.3.1.51
   2 H+ + Octadecanoyl-ACP + 1-octadecanoyl-sn-glycerol 3-phosphate -> ACP + 1,2-dioctadecanoyl-sn-glycerol 3-phosphate  (cytosol)
   Genes: RC74_RS17390

78. CDP-diacylglycerol synthetase (n-C18:0), EC 2.7.7.41
   CTP + 1,2-dioctadecanoyl-sn-glycerol 3-phosphate <-> PPi + H+ + CDP-1,2-dioctadecanoylglycerol  (cytosol)
   Genes: RC74_RS17280

79. Phosphatidylserine syntase (n-C18:0), EC 2.7.8.8
   L-Serine + CDP-1,2-dioctadecanoylglycerol -> CMP + 2 H+ + phosphatidylserine dioctadecanoyl  (cytosol)

80. Phosphatidylserine decarboxylase (n-C18:0), EC 4.1.1.65
   2 H+ + phosphatidylserine dioctadecanoyl -> CO2 + phosphatidylethanolamine dioctadecanoyl  (cytosol)

81. sn-Glycero-3-phosphocholine glycerophosphohydrolase, EC 3.1.4.2, 3.1.4.46
   H2O + Glycerophosphocholine -> H+ + Glycerol-3-phosphate + Choline  (cytosol)
   Genes: RC74_RS04525 and RC74_RS15890

82. Lysophospholipase L2 (2-acylglycerophosphoglycerol, n-C14:1), EC 3.1.1.5
   H2O + 2-Acyl-sn-glycero-3-phosphoglycerol tetradec-7-enoyl -> H+ + Glycerophosphoglycerol + tetradecenoate  (cytosol)
   Genes: RC74_RS10700

83. Lysophospholipase L2 (2-acylglycerophosphoethanolamine, n-C14:1), EC 3.1.1.5
   H2O + 2-Acyl-sn-glycero-3-phosphoethanolamine tetradec-7-enoyl -> H+ + Glycerophosphoethanolamine + tetradecenoate  (cytosol)
   Genes: RC74_RS10700

84. Lysophospholipase L1 (2-acylglycerophosphoethanolamine, n-C18:0) (periplasm), EC 3.1.1.5
   H2O + H+ + L-2-Lysophosphatidylethanolamine -> Glycerophosphoethanolamine + ocdca  (cytosol)
   Genes: RC74_RS10700

85. Lysophospholipase L2 (2-acylglycerophosphotidate, n-C14:1), EC 3.1.1.5
   H2O + 2-tetradec-7-enoyl-sn-glycerol 3-phosphate -> 2 H+ + Glycerol-3-phosphate + tetradecenoate  (cytosol)
   Genes: RC74_RS10700

Genes: RC74_RS10700, RC74_RS17390, RC74_RS17280, RC74_RS04525, RC74_RS15890, RC74_RS16855, RC74_RS05680, RC74_RS08010, RC74_RS15755, RC74_RS07960, RC74_RS13130

Subsystem: Glycerophospholipid metabolism